Cardiolipin Biosynthesis CL(i-14:0/a-17:0/20:0/i-21:0) (SMP0421613)

Organism: Mus musculus
Category: Metabolite Pathway / Metabolic

Summary
Cardiolipin (CL) is an important component of the inner mitochondrial membrane where it constitutes about 20% of the total lipid composition. It is essential for the optimal function of numerous enzymes that are involved in mitochondrial energy metabolism (Wikipedia). Cardiolipin biosynthesis occurs mainly in the mitochondria, but there also exists an alternative synthesis route for CDP-diacylglycerol that takes place in the endoplasmic reticulum. This second route may supplement this pathway. All membrane-localized enzymes are coloured dark green in the image. First, dihydroxyacetone phosphate (or glycerone phosphate) from glycolysis is used by the cytosolic enzyme glycerol-3-phosphate dehydrogenase [NAD(+)] to synthesize sn-glycerol 3-phosphate. Second, the mitochondrial outer membrane enzyme glycerol-3-phosphate acyltransferase esterifies an acyl-group to the sn-1 position of sn-glycerol 3-phosphate to form 1-acyl-sn-glycerol 3-phosphate (lysophosphatidic acid or LPA). Third, the enzyme 1-acyl-sn-glycerol-3-phosphate acyltransferase converts LPA into phosphatidic acid (PA or 1,2-diacyl-sn-glycerol 3-phosphate) by esterifying an acyl-group to the sn-2 position of the glycerol backbone. PA is then transferred to the inner mitochondrial membrane to continue cardiolipin synthesis. Fourth, magnesium-dependent phosphatidate cytidylyltransferase catalyzes the conversion of PA into CDP-diacylglycerol. Fifth, CDP-diacylglycerol--glycerol-3-phosphate 3-phosphatidyltransferase synthesizes phosphatidylglycerophosphate (PGP). Sixth, phosphatidylglycerophosphatase and protein-tyrosine phosphatase dephosphorylates PGP to form phosphatidylglycerol (PG). Last, cardiolipin synthase catalyzes the synthesis of cardiolipin by transferring a phosphatidyl group from a second CDP-diacylglycerol to PG. It requires a divalent metal cation cofactor.

Reactions among these elements
1. Dihydroxyacetone phosphate + NADH => Glycerol 3-phosphate + NAD; catalysed by Glycerol-3-phosphate dehydrogenase [NAD(+)], cytoplasmic (Gpd1)
2. Isotetradecanoyl-CoA + Glycerol 3-phosphate => Coenzyme A + LysoPA(i-14:0/0:0); catalysed by Glycerol-3-phosphate acyltransferase
3. LysoPA(i-14:0/0:0) + Anteisoheptadecanoyl-CoA => PA(i-14:0/a-17:0) + Coenzyme A; catalysed by 1-Acyl-sn-glycerol-3-phosphate acyltransferase epsilon
4. Cytidine triphosphate + PA(i-14:0/a-17:0) => Pyrophosphate + CDP-DG(i-14:0/a-17:0); catalysed by Phosphatidate cytidylyltransferase 2
5. CDP-DG(i-14:0/a-17:0) + Glycerol 3-phosphate => PGP(i-14:0/a-17:0) + Cytidine monophosphate; catalysed by CDP-diacylglycerol--glycerol-3-phosphate 3-phosphatidyltransferase, mitochondrial

Proteins
Glycerol-3-phosphate dehydrogenase [NAD(+)], cytoplasmic (Gpd1, P13707); Glycerol-3-phosphate dehydrogenase [NAD(+)], cytoplasmic (Gpd1, Q5DTS5); 1-Acyl-sn-glycerol-3-phosphate acyltransferase epsilon (Agpat5, Q9D1E8); 1-acyl-sn-glycerol-3-phosphate acyltransferase epsilon (Agpat5, Q8CGN6); Phosphatidate cytidylyltransferase 2 (Cds2, Q99L43); Phosphatidate cytidylyltransferase 2 (Cds2, Q6NSU1); CDP-diacylglycerol--glycerol-3-phosphate 3-phosphatidyltransferase, mitochondrial (Pgs1, Q8BHF7); CDP-diacylglycerol--glycerol-3-phosphate 3-phosphatidyltransferase, mitochondrial (Pgs1, Q8R4R7); Phosphatidylglycerophosphatase and protein-tyrosine phosphatase 1 (Ptpmt1, Q66GT5); Phosphatidylglycerophosphatase and protein-tyrosine phosphatase 1 (Ptpmt1, Q9D622); Glycerol-3-phosphate acyltransferase; Cardiolipin synthase

Genes in the diagram
Gpam, Crls1

Metabolites
Anteisoheptadecanoyl-CoA; CDP-DG(i-14:0/a-17:0); Coenzyme A; Cytidine monophosphate; Cytidine triphosphate; Dihydroxyacetone phosphate; Glycerol 3-phosphate; Hydrogen Ion; Isotetradecanoyl-CoA; LysoPA(i-14:0/0:0); NAD; NADH; PA(i-14:0/a-17:0); PG(16:0/16:0); PGP(i-14:0/a-17:0); Phosphate; Pyrophosphate; Water

References
PMID 3027100, PMID 3755721, PMID 3015943, PMID 1721057, PMID 16682971, PMID 16141072